NGO_557 (aimeepotter/Gc_GENRE_2022): Transport
Organism: an organism or community that the file does not name
91 reactions and 68 genes.
The model file names no subsystems; reactions are grouped by the subsystem or pathway that their identifiers have in BiGG, VMH, KEGG or MetaCyc, so a group may be only a fragment of its pathway.

reaction | equation | compartment | EC | gene rule | PMID
2AGpa161tipp | 2-hexadec-trans-9-enoyl-sn-glycerol-3-phosphate [periplasm] → 2-hexadec-trans-9-enoyl-sn-glycerol-3-phosphate [cytosol] | several | - | NGO1682 and NGO1801 | -
2agpe181tipp | 2-Acyl-sn-glycero-3-phosphoethanolamine-n-C181(c7) [periplasm] → 2-Acyl-sn-glycero-3-phosphoethanolamine-n-C181(c7) [cytosol] | several | - | NGO1682 and NGO1801 | -
2agpg181tipp | 2-Acyl-sn-glycero-3-phosphoglycerol-n-C181(c7) [periplasm] → 2-Acyl-sn-glycero-3-phosphoglycerol-n-C181(c7) [cytosol] | several | - | NGO1682 and NGO1801 | -
Agt | silver [cytosol] + H [extracellular] → silver [extracellular] + H [cytosol] | several | - | NGO1363 | -
AKGt3pp | 2-Oxoglutarate [periplasm] + Sodium [periplasm] → 2-Oxoglutarate [cytosol] + Sodium [cytosol] | several | - | NGO1485 or NGO0377 or NGO1957 | -
ALADt | D-Alanine [periplasm] + Sodium [periplasm] → D-Alanine [cytosol] + Sodium [cytosol] | several | - | NGO1807 or NGO1787 or NGO1290 or NGO1957 | -
ALAt1pp | L-Alanine [periplasm] + H [periplasm] → L-Alanine [cytosol] + H [cytosol] | several | - | NGO1290 or NGO1787 | -
ARGt1pp | L-Arginine [periplasm] + H [periplasm] → L-Arginine [cytosol] + H [cytosol] | several | - | NGO1290 or NGO1787 | -
ASNt1pp | L-Asparagine [periplasm] + H [periplasm] → L-Asparagine [cytosol] + H [cytosol] | several | - | NGO1290 or NGO1787 | -
ASNt2pp | L-Asparagine [periplasm] + Sodium [periplasm] → L-Asparagine [cytosol] + Sodium [cytosol] | several | - | NGO1957 | -
ASPt1pp | L-Aspartate [periplasm] + H [periplasm] → L-Aspartate [cytosol] + H [cytosol] | several | - | NGO1290 or NGO1787 | -
CAt1pp | Calcium [cytosol] + Sodium [periplasm] ⇌ Calcium [periplasm] + Sodium [cytosol] | several | - | Orphan | -
CITt1pp | Citrate [periplasm] + Sodium [periplasm] → Citrate [cytosol] + Sodium [cytosol] | several | - | NGO0377 | -
CLt4 | Chloride [periplasm] → Chloride [cytosol] | several | - | NGO1467 or NGO1195 | -
COBALT2t1pp | Co2 [periplasm] → Co2 [cytosol] | several | - | Orphan | -
COBALT2t2pp | Co2 [cytosol] + H [periplasm] → Co2 [periplasm] + H [cytosol] | several | - | NGO0144 | -
COtex | Carbon monoxide [extracellular] ⇌ Carbon monoxide [periplasm] | several | - | NGO1812 | -
COtpp | Carbon monoxide [periplasm] ⇌ Carbon monoxide [cytosol] | several | - | Sgene | -
CYSt1pp | L-Cysteine [periplasm] + H [periplasm] → L-Cysteine [cytosol] + H [cytosol] | several | - | NGO1290 or NGO1787 | -
CYSt2pp | L-Cysteine [periplasm] + Sodium [periplasm] → L-Cysteine [cytosol] + Sodium [cytosol] | several | - | NGO1957 | -
DHAPtex | Dihydroxyacetone phosphate [extracellular] ⇌ Dihydroxyacetone phosphate [periplasm] | several | - | NGO1812 | -
DLACt2pp | H [periplasm] + D-Lactate [periplasm] ⇌ H [cytosol] + D-Lactate [cytosol] | several | - | NGO1449 | -
Fumt1pp | Fumarate [periplasm] + Sodium [periplasm] → Fumarate [cytosol] + Sodium [cytosol] | several | - | NGO0377 or NGO1957 | -
GLCtpp | D-Glucose [periplasm] + H [periplasm] → D-Glucose [cytosol] + H [cytosol] | several | - | NGO0142 | -
GLNt1pp | L-Glutamine [periplasm] + H [periplasm] → L-Glutamine [cytosol] + H [cytosol] | several | - | NGO1290 or NGO1787 | -
GLNt2pp | L-Glutamine [periplasm] + Sodium [periplasm] → L-Glutamine [cytosol] + Sodium [cytosol] | several | - | NGO1957 | -
GLUt1pp | L-Glutamate [periplasm] + H [periplasm] → L-Glutamate [cytosol] + H [cytosol] | several | - | NGO1368 or NGO1290 or NGO1787 | -
Glycine transport via ABC system | ATP [cytosol] + Glycine [periplasm] + H2O [cytosol] → ADP [cytosol] + Glycine [cytosol] + H [cytosol] + Phosphate [cytosol] | several | - | (NGO0374 and NGO0373 and NGO0372) or (NGO0968 and NGO0269 and NGO1152) | -
GLYt1pp | Glycine [periplasm] + H [periplasm] → Glycine [cytosol] + H [cytosol] | several | - | NGO1290 or NGO1787 | -
HGFE | Hemoglobin [extracellular] → Hemoglobin residue [extracellular] + 4 Protoheme [periplasm] | several | - | NGO2110 and NGO2109 | -
PHEMEtpp | Protoheme [periplasm] → Protoheme [cytosol] | several | - | Orphan | -
CYTCS | Protoheme [cytosol] → ferricytochrome, cytc [periplasm] | several | - | NGO0293 | -
nitrous-oxide:ferricytochrome-c oxidoreductase | 2 ferrocytochrome, cytc [periplasm] + 2 H [cytosol] + 2 Nitric-oxide [periplasm] ⇌ 2 ferricytochrome, cytc [periplasm] + H2O [periplasm] + Nitrous-oxide [periplasm] | several | - | NGO1275 and NGO1328 | -
UCYR | 2 ferricytochrome, cytc [periplasm] + Ubiquinol-8 [cytosol] ⇌ 2 ferrocytochrome, cytc [periplasm] + 2 H [periplasm] + Ubiquinone-8 [cytosol] | several | - | NGO2031 and NGO2030 and NGO2029 and (NGO1080 or NGO0101 or Orphan) | -
CYOX | 4 ferrocytochrome, cytc [periplasm] + 8 H [cytosol] + O2 [cytosol] → 4 ferricytochrome, cytc [periplasm] + 2 H2O [cytosol] + 4 H [periplasm] | several | - | NGO1371 and NGO1373 and NGO1374 and (NGO1080 or NGO0101) | -
Hgtpp | Hg2 [periplasm] + ATP [cytosol] + H2O [cytosol] → Hg2 [cytosol] + ADP [cytosol] + H [cytosol] + Phosphate [cytosol] | several | - | NGO0537 | -
HISt1pp | H [periplasm] + L-Histidine [periplasm] → H [cytosol] + L-Histidine [cytosol] | several | - | NGO1290 or NGO1787 | -
ILEt1pp | H [periplasm] + L-Isoleucine [periplasm] → H [cytosol] + L-Isoleucine [cytosol] | several | - | NGO1290 or NGO1787 | -
Ktpp | H [periplasm] + potassium [periplasm] → H [cytosol] + potassium [cytosol] | several | - | NGO0230 | -
LEUt1pp | H [periplasm] + L-Leucine [periplasm] → H [cytosol] + L-Leucine [cytosol] | several | - | NGO1290 or NGO1787 | -
LLACt3pp | H [periplasm] + L-Lactate [periplasm] ⇌ H [cytosol] + L-Lactate [cytosol] | several | - | NGO1449 | -
LYSt1pp | H [periplasm] + L-Lysine [periplasm] → H [cytosol] + L-Lysine [cytosol] | several | - | NGO1290 or NGO1787 | -
MAc1 | Acetyl-CoA [cytosol] + H2O [periplasm] + three-linked-disacharide-tetrapeptide-murein-units-uncrosslinked-middle-of-chain [periplasm] → Coenzyme-A [cytosol] + three-linked-disacharide-tetrapeptide-murein-units-uncrosslinked-middle-of-chain-O-acytelated [periplasm] | several | - | NGO0533 and NGO0534 | -
MAc2 | Acetyl-CoA [cytosol] + H2O [periplasm] + three-disacharide-linked-murein-units-tetrapeptide-crosslinked-tetrapeptide-A2pm-D-ala--tetrapeptide-corsslinked-tetrapeptide-A2pm-D-ala--middle-of-chain [periplasm] → Coenzyme-A [cytosol] + three-disacharide-linked-murein-units-tetrapeptide-crosslinked-tetrapeptide-A2pm-D-ala--tetrapeptide-corsslinked-tetrapeptide-A2pm-D-ala--middle-of-chain-O_acytelated [periplasm] | several | - | NGO0533 and NGO0534 | -
MAc7 | Acetyl-CoA [cytosol] + H2O [periplasm] + three-disacharide-linked-murein-units-tetrapeptide-crosslinked-tetrapeptide-A2pm-D-ala--tetrapeptide-corsslinked-tetrapeptide-A2pm-D-ala--middle-of-chain-O_acytelated [periplasm] → Coenzyme-A [cytosol] + murein4px4px4pdOAc [periplasm] | several | - | NGO0533 and NGO0534 | -
MAc8 | Acetyl-CoA [cytosol] + H2O [periplasm] + murein4px4px4pdOAc [periplasm] → Coenzyme-A [cytosol] + murein4px4px4ptOAc [periplasm] | several | - | NGO0533 and NGO0534 | -
MAc3 | Acetyl-CoA [cytosol] + H2O [periplasm] + two-linked-disacharide-pentapeptide-and-tetrapeptide-murein-units-uncrosslinked-middle-of-chain [periplasm] → Coenzyme-A [cytosol] + two-linked-disacharide-pentapeptide-and-tetrapeptide-murein-units-uncrosslinked-middle-of-chain-O-acytelated [periplasm] | several | - | NGO0533 and NGO0534 | -
MAc4 | Acetyl-CoA [cytosol] + H2O [periplasm] + two-linked-disacharide-tetrapeptide-murein-units-uncrosslinked-middle-of-chain [periplasm] → Coenzyme-A [cytosol] + two-linked-disacharide-tetrapeptide-murein-units-uncrosslinked-middle-of-chain-O-acytelated [periplasm] | several | - | NGO0533 and NGO0534 | -
MAc5 | Acetyl-CoA [cytosol] + H2O [periplasm] + two-linked-disacharide-tetrapeptide-murein-units-uncrosslinked-middle-of-chain-O-acytelated [periplasm] → Coenzyme-A [cytosol] + two-linked-disacharide-tetrapeptide-murein-units-uncrosslinked-middle-of-chain-di-O-acytlated [periplasm] | several | - | NGO0533 and NGO0534 | -
MAc6 | Acetyl-CoA [cytosol] + H2O [periplasm] + two-linked-disacharide-tetrapeptide-and-tripeptide-murein-units-uncrosslinked-middle-of-chain [periplasm] → Coenzyme-A [cytosol] + two-linked-disacharide-tetrapeptide-and-tripeptide-murein-units-uncrosslinked-middle-of-chain-O-acytelated [periplasm] | several | - | NGO0533 and NGO0534 | -
Malt1pp | L-Malate [periplasm] + Sodium [periplasm] → L-Malate [cytosol] + Sodium [cytosol] | several | - | NGO1485 or NGO0377 or NGO1957 | -
MALTpp | Maltose [periplasm] → Maltose [cytosol] | several | - | Orphan | -
METLabcpp | ATP [cytosol] + H2O [cytosol] + L-Methionine [periplasm] → ADP [cytosol] + H [cytosol] + L-Methionine [cytosol] + Phosphate [cytosol] | several | - | (NGO0374 and NGO0373 and NGO0372) or (NGO0968 and NGO0269 and NGO1152) | -
METt1pp | H [periplasm] + L-Methionine [periplasm] → H [cytosol] + L-Methionine [cytosol] | several | - | NGO1290 or NGO1787 | -
MG2t1pp | 2 H [cytosol] + magnesium [periplasm] ⇌ 2 H [periplasm] + magnesium [cytosol] | several | - | NGO0144 | -
MG2t2pp | magnesium [periplasm] → magnesium [cytosol] | several | - | NGO1188 | -
MN2abcpp | ATP [cytosol] + H2O [cytosol] + Mn2 [periplasm] → ADP [cytosol] + H [cytosol] + Mn2 [cytosol] + Phosphate [cytosol] | several | - | NGO0168 and NGO0169 and NGO0170 | -
NADHQNa | H [cytosol] + 2 Sodium [cytosol] + Nicotinamide-adenine-dinucleotide--reduced [cytosol] + Ubiquinone-8 [cytosol] → 2 Sodium [periplasm] + Nicotinamide-adenine-dinucleotide [cytosol] + Ubiquinol-8 [cytosol] | several | - | NGO1418 and NGO1417 and NGO1416 and NGO1415 and NGO1414 and NGO1413 | -
NAtpp | H [periplasm] + Sodium [cytosol] → H [cytosol] + Sodium [periplasm] | several | - | NGO0143 or NGO0291 or NGO0136 | -
OAAt1pp | Sodium [periplasm] + Oxaloacetate [periplasm] → Sodium [cytosol] + Oxaloacetate [cytosol] | several | - | NGO0377 or NGO1957 | -
pa161abcpp | ATP [cytosol] + H2O [cytosol] + 1-2-dihexadec-trans-9-enoyl-sn-glycerol-3-phosphate [cytosol] → ADP [cytosol] + H [cytosol] + 1-2-dihexadec-trans-9-enoyl-sn-glycerol-3-phosphate [periplasm] + Phosphate [cytosol] | several | - | NGO1682 and NGO1801 | -
pa181abcpp | ATP [cytosol] + H2O [cytosol] + 1-2-dioctadec-7-enoyl-sn-glycerol-3-phosphate [cytosol] → ADP [cytosol] + H [cytosol] + 1-2-dioctadec-7-enoyl-sn-glycerol-3-phosphate [periplasm] + Phosphate [cytosol] | several | - | NGO1682 and NGO1801 | -
PE141babcpp | ATP [cytosol] + H2O [cytosol] + pe141b [cytosol] → ADP [cytosol] + H [cytosol] + pe141b [periplasm] + Phosphate [cytosol] | several | - | NGO1682 and NGO1801 | -
pe161abcpp | ATP [cytosol] + H2O [cytosol] + Phosphatidylethanolamine (dihexadec-9enoyl, n-C16:1) [cytosol] → ADP [cytosol] + H [cytosol] + Phosphatidylethanolamine (dihexadec-9enoyl, n-C16:1) [periplasm] + Phosphate [cytosol] | several | - | NGO1682 and NGO1801 | -
PLIPA1E161a | H2O [periplasm] + Phosphatidylethanolamine (dihexadec-9enoyl, n-C16:1) [periplasm] → 2-Acyl-sn-glycero-3-phosphoethanolamine-n-C161(t9) [periplasm] + Hexadeca-trans-9-enoyloate-n-C161 [periplasm] + H [cytosol] | several | - | NGO1492 | -
2AGpe161tipp | 2-Acyl-sn-glycero-3-phosphoethanolamine-n-C161(t9) [periplasm] → 2-Acyl-sn-glycero-3-phosphoethanolamine-n-C161(t9) [cytosol] | several | - | NGO1682 and NGO1801 | -
pe181abcpp | ATP [cytosol] + H2O [cytosol] + phosphatidylethanolamine-dioctadec-7-enoyl-n-C181 [cytosol] → ADP [cytosol] + H [cytosol] + phosphatidylethanolamine-dioctadec-7-enoyl-n-C181 [periplasm] + Phosphate [cytosol] | several | - | NGO1682 and NGO1801 | -
pg161abcpp | ATP [cytosol] + H2O [cytosol] + Phosphatidylglycerol-1-hexadec-trans-9-enoyl-2-octadeca-cis-7-enoyl-n-161a [cytosol] → ADP [cytosol] + H [cytosol] + Phosphatidylglycerol-1-hexadec-trans-9-enoyl-2-octadeca-cis-7-enoyl-n-161a [periplasm] + Phosphate [cytosol] | several | - | NGO1682 and NGO1801 | -
PLIPA1G161a | H2O [periplasm] + Phosphatidylglycerol-1-hexadec-trans-9-enoyl-2-octadeca-cis-7-enoyl-n-161a [periplasm] → 2-Acyl-sn-glycero-3-phosphoglycerol-n-C161(t9) [periplasm] + Hexadeca-trans-9-enoyloate-n-C161 [periplasm] + H [cytosol] | several | - | NGO1492 | -
2AGpg161tipp | 2-Acyl-sn-glycero-3-phosphoglycerol-n-C161(t9) [periplasm] → 2-Acyl-sn-glycero-3-phosphoglycerol-n-C161(t9) [cytosol] | several | - | NGO1682 and NGO1801 | -
pg181abcpp | ATP [cytosol] + H2O [cytosol] + Phosphatidylglycerol-dioctadec-7-enoyl-n-C181 [cytosol] → ADP [cytosol] + H [cytosol] + Phosphatidylglycerol-dioctadec-7-enoyl-n-C181 [periplasm] + Phosphate [cytosol] | several | - | NGO1682 and NGO1801 | -
pgp161abcpp | ATP [cytosol] + H2O [cytosol] + Phosphatidylglycerophosphate-1-hexadec-trans-9-enoyl-2-octadeca-cis-7-enoyl-n-161a [cytosol] → ADP [cytosol] + H [cytosol] + Phosphatidylglycerophosphate-1-hexadec-trans-9-enoyl-2-octadeca-cis-7-enoyl-n-161a [periplasm] + Phosphate [cytosol] | several | - | NGO1682 and NGO1801 | -
pgp181abcpp | ATP [cytosol] + H2O [cytosol] + Phosphatidylglycerophosphate-dioctadec-7-enoyl-n-C181 [cytosol] → ADP [cytosol] + H [cytosol] + Phosphatidylglycerophosphate-dioctadec-7-enoyl-n-C181 [periplasm] + Phosphate [cytosol] | several | - | NGO1682 and NGO1801 | -
PHEabcpp | ATP [cytosol] + H2O [cytosol] + L-Phenylalanine [periplasm] → ADP [cytosol] + H [cytosol] + L-Phenylalanine [cytosol] + Phosphate [cytosol] | several | - | (NGO0374 and NGO0373 and NGO0372) or (NGO0968 and NGO0269 and NGO1152) | -
PHEt1pp | H [periplasm] + L-Phenylalanine [periplasm] → H [cytosol] + L-Phenylalanine [cytosol] | several | - | NGO1290 or NGO1787 | -
PROt1pp | Sodium [periplasm] + L-Proline [periplasm] → Sodium [cytosol] + L-Proline [cytosol] | several | - | NGO1957 or NGO1552 | -
PYRtrpp | H [periplasm] + Pyruvate [periplasm] → H [cytosol] + Pyruvate [cytosol] | several | - | Orphan | -
L-serine transport via ABC system (periplasm) | ATP [cytosol] + H2O [cytosol] + L-Serine [periplasm] → ADP [cytosol] + H [cytosol] + Phosphate [cytosol] + L-Serine [cytosol] | several | - | (NGO0374 and NGO0373 and NGO0372) or (NGO0968 and NGO0269 and NGO1152) | -
SERt1rpp | H [periplasm] + L-Serine [periplasm] → H [cytosol] + L-Serine [cytosol] | several | - | NGO1290 or NGO1787 | -
SERt2pp | Sodium [periplasm] + L-Serine [periplasm] → Sodium [cytosol] + L-Serine [cytosol] | several | - | NGO1957 | -
SUCCt2pp | Sodium [periplasm] + Succinate [periplasm] → Sodium [cytosol] + Succinate [cytosol] | several | - | NGO0377 or NGO1957 | -
TFFE | Transferrin [extracellular] → Transferrin residue [extracellular] + Fe3 [periplasm] | several | - | NGO1496 and NGO1495 and NGO1379 and NGO1378 and (Blank or NGO1377) and NGO0217 and NGO0216 and (Blank or NGO0215) | -
FE3abcpp1 | ATP [cytosol] + Fe3 [periplasm] + H2O [cytosol] → ADP [cytosol] + Fe3 [cytosol] + H [cytosol] + Phosphate [cytosol] | several | - | NGO0216 and NGO0217 and (Blank or NGO0215) | -
THRt1rpp | H [periplasm] + L-Threonine [periplasm] → H [cytosol] + L-Threonine [cytosol] | several | - | NGO1290 or NGO1787 | -
TRPabcpp | ATP [cytosol] + H2O [cytosol] + L-Tryptophan [periplasm] → ADP [cytosol] + H [cytosol] + Phosphate [cytosol] + L-Tryptophan [cytosol] | several | - | (NGO0374 and NGO0373 and NGO0372) or (NGO0968 and NGO0269 and NGO1152) | -
TRPt1rpp | H [periplasm] + L-Tryptophan [periplasm] ⇌ H [cytosol] + L-Tryptophan [cytosol] | several | - | NGO2073 or NGO1290 or NGO1787 | -
TYRabcpp | ATP [cytosol] + H2O [cytosol] + L-Tyrosine [periplasm] → ADP [cytosol] + H [cytosol] + Phosphate [cytosol] + L-Tyrosine [cytosol] | several | - | (NGO0374 and NGO0373 and NGO0372) or (NGO0968 and NGO0269 and NGO1152) | -
TYRt1rpp | H [periplasm] + L-Tyrosine [periplasm] ⇌ H [cytosol] + L-Tyrosine [cytosol] | several | - | NGO2073 | -
URAt1pp | H [periplasm] + Uracil [periplasm] → H [cytosol] + Uracil [cytosol] | several | - | NGO0589 or NGO1527 | -
VALt1pp | H [periplasm] + L-Valine [periplasm] → H [cytosol] + L-Valine [cytosol] | several | - | NGO1290 or NGO1787 | -
cystine import | Cystine [periplasm] + ATP [cytosol] + H2O [cytosol] ⇌ Cystine [cytosol] + ADP [cytosol] + H [cytosol] + Phosphate [cytosol] | several | - | NGO0374 and NGO0373 and NGO0372 | -